Vibrio_parahaemolyticus_RIMD_2210633_SEED_model (yw595/SEED): Fermentations: Mixed acid
Organism: Vibrio parahaemolyticus RIMD 2210633
4 reactions and 6 genes.

reaction | equation | compartment | EC | gene rule | PMID
rxn00225: ATP:acetate phosphotransferase | ATP + Acetate + H+ <-> ADP + Acetylphosphate | cytosol | 2.7.2.15 | (peg.2082) or (peg.3691) | -
rxn00543: Ethanol:NAD+ oxidoreductase | NAD + Ethanol <-> NADH + H+ + Acetaldehyde | cytosol | 1.1.1.1 | (peg.2121) or (peg.28) or (peg.3646) | -
rxn00171: acetaldehyde:NAD+ oxidoreductase (CoA-acetylating) | NAD + CoA + Acetaldehyde <-> NADH + Acetyl-CoA + H+ | cytosol | 1.2.1.10 | peg.2121 | -
rxn00251: Orthophosphate:oxaloacetate carboxyl-lyase (phosphorylating) | Phosphate + Oxaloacetate + 2 H+ <-> H2O + CO2 + Phosphoenolpyruvate | cytosol | 4.1.1.31 | peg.2761 | -